Biosynthesis of unsaturated fatty acids in Kribbella flavida (strain DSM 17836 / JCM 10339 / NBRC 14399)
Subsystem of Path2Models BMID000000140666, a genome-scale metabolic model of Kribbella flavida (strain DSM 17836 / JCM 10339 / NBRC 14399). It holds 18 reactions and 28 genes.
The model assigns no subsystems; reactions are grouped by the KEGG pathway of their KEGG reaction, so a group may be only a fragment of its pathway. Arrows are two-way because the pipeline did not curate directions.

reaction | equation | compartment | EC | gene rule | PMID
Acyl-[acyl-carrier-protein],hydrogen-donor:oxygen oxidoreductase | Oleoyl-[acyl-carrier protein] + 2 H2O + an oxidized electron acceptor ⇌ Octadecanoyl-[acyl-carrier protein] + AH2 + dioxygen | intracellular | 1.14.19.2 | Kfla_7030 or Kfla_5713 | -
R07765 | H(+) + NADH(2-) + (2E)-Octadecenoyl-[acp] ⇌ Octadecanoyl-[acyl-carrier protein] + NAD(+) | intracellular | 1.3.1.93 | Kfla_3713 | -
steroyl-CoA,hydrogen-donor:oxygen oxidoreductase | 2 H(+) + 2 ferrocytochrome b5 + stearoyl-CoA(4-) + dioxygen ⇌ 2 ferricytochrome b5 + 2 H2O + oleoyl-CoA(4-) | intracellular | 1.14.19.1 | Kfla_5713 or Kfla_7030 or MetaCyc_GI0F_3010_MONOMER or MetaCyc_GI0F_3877_MONOMER or MetaCyc_GI0F_5039_MONOMER or MetaCyc_GI0F_7094_MONOMER or MetaCyc_GI0F_5763_MONOMER | -
Oleoyl-CoA hydrolase | H2O + oleoyl-CoA(4-) ⇌ H(+) + CoA + oleate | intracellular | 3.1.2.-, 3.1.2.2, 3.1.2.20 | Kfla_3392 | -
R07762 | CO(2) + 3-Oxostearoyl-[acp] + holo-[acyl-carrier protein] ⇌ carboxyacetyl-[acyl-carrier protein] + palmitoyl-[acyl-carrier protein] | intracellular | 2.3.1.179, 2.3.1.199, 2.3.1.41 | Kfla_2565 or Kfla_6067 | -
R07763 | H(+) + 3-Oxostearoyl-[acp] + NADPH ⇌ 3-Hydroxyoctadecanoyl-[acp] + NADP(+) | intracellular | 1.1.1.100 | Kfla_0295 or Kfla_0520 or Kfla_0683 or Kfla_2232 or Kfla_2823 or Kfla_3395 or Kfla_3555 or Kfla_3714 or Kfla_3720 or Kfla_4091 | -
R07759 | H(+) + 3-oxooctadecanoyl-CoA(4-) + NADPH ⇌ 3-hydroxyoctadecanoyl-CoA(4-) + NADP(+) | intracellular | 1.1.1.-, 1.1.1.211, 1.1.1.330 | Kfla_0295 or Kfla_0520 or Kfla_0683 or Kfla_2232 or Kfla_2823 or Kfla_3395 or Kfla_3555 or Kfla_3714 or Kfla_3720 or Kfla_4091 | -
R07760 | H2O + trans-2-octadecenoyl-CoA(4-) ⇌ 3-hydroxyoctadecanoyl-CoA(4-) | intracellular | 4.2.1.-, 4.2.1.134, 4.2.1.17, 4.2.1.74 | - | -
R07761 | H(+) + NADPH + trans-2-octadecenoyl-CoA(4-) ⇌ stearoyl-CoA(4-) + NADP(+) | intracellular | 1.3.1.-, 1.3.1.38 | - | -
Stearoyl-CoA hydrolase | H2O + stearoyl-CoA(4-) ⇌ H(+) + CoA + stearate | intracellular | 3.1.2.2, 3.1.2.20 | Kfla_3392 | -
R07950 | FAD + (6Z,9Z,12Z,15Z,18Z)-Tetracosapentaenoyl-CoA ⇌ FADH2 + (2E,6Z,9Z,12Z,15Z,18Z)-Tetracosahexa-2,6,9,12,15,18-enoyl-CoA | intracellular | 1.3.3.6 | Kfla_6493 | -
R07951 | H2O + (2E,6Z,9Z,12Z,15Z,18Z)-Tetracosahexa-2,6,9,12,15,18-enoyl-CoA ⇌ (6Z,9Z,12Z,15Z,18Z)-3-Hydroxytetracosapenta-6,9,12,15,18-enoyl-CoA | intracellular | 4.2.1.- | Kfla_3678 | -
Palmitoyl-CoA hydrolase | H2O + palmitoyl-CoA ⇌ H(+) + palmitate + CoA | intracellular | 3.1.2.2, 3.1.2.22 | Kfla_3392 or Kfla_2400 or Kfla_2816 or Kfla_6379 or MetaCyc_GI0F_6077_MONOMER or MetaCyc_GI0F_4165_MONOMER | -
R07934 | FAD + (6Z,9Z,12Z,15Z,18Z,21Z)-Tetracosahexaenoyl-CoA ⇌ FADH2 + (2E,6Z,9Z,12Z,15Z,18Z,21Z)-Tetracosahepta-2,6,9,12,15,18,21-enoyl- CoA | intracellular | 1.3.3.6 | Kfla_6493 | -
R07935 | H2O + (2E,6Z,9Z,12Z,15Z,18Z,21Z)-Tetracosahepta-2,6,9,12,15,18,21-enoyl- CoA ⇌ (6Z,9Z,12Z,15Z,18Z,21Z)-3-Hydroxytetracosahexa-6,9,12,15,18,21- enoyl-CoA | intracellular | 4.2.1.-, 4.2.1.74 | Kfla_3678 | -
Icosanoyl-CoA hydrolase | H(+) + CoA + arachidate ⇌ icosanoyl-CoA(4-) + H2O | intracellular | 3.1.2.2 | MetaCyc_GI0F_4165_MONOMER | -
R08179 | H(+) + CoA + all-cis-5,8,11,14,17-icosapentaenoate ⇌ eicosapentaenoyl-CoA + H2O | intracellular | 3.1.2.2 | MetaCyc_GI0F_4165_MONOMER | -
R08182 | H(+) + CoA + all-cis-icosa-8,11,14-trienoate ⇌ dihomo γ-linolenoyl-CoA + H2O | intracellular | 3.1.2.2 | MetaCyc_GI0F_4165_MONOMER | -

Genes: Kfla_7030, Kfla_5713, Kfla_3713, Kfla_2565, Kfla_6067, Kfla_0295, Kfla_0520, Kfla_0683, Kfla_2232, Kfla_2823, Kfla_3395, Kfla_3555, Kfla_3714, Kfla_3720, Kfla_4091, Kfla_3678, Kfla_6493, Kfla_3392, Kfla_2400, Kfla_2816, Kfla_6379, MetaCyc_GI0F_6077_MONOMER, MetaCyc_GI0F_4165_MONOMER, MetaCyc_GI0F_3010_MONOMER, MetaCyc_GI0F_3877_MONOMER, MetaCyc_GI0F_5039_MONOMER, MetaCyc_GI0F_7094_MONOMER, MetaCyc_GI0F_5763_MONOMER